One subsystem of Model Exported from COBRA Toolbox (hongzhonglu/yeast_GEM_multi_omics_analysis), a genome-scale metabolic model of Saccharomyces cerevisiae S288C: 10 reactions and 8 genes.

1. 4-amino-4-deoxychorismate synthase
   chorismate + L-glutamine => 4-amino-4-deoxychorismate + L-glutamate  (cytoplasm)
   Genes: ABZ1 [YNR033W]

2. 4-aminobenzoate synthase
   4-amino-4-deoxychorismate => 4-aminobenzoate + H+ + pyruvate  (cytoplasm)
   Genes: ABZ2 [YMR289W]

3. dihydrofolate synthase
   7,8-dihydropteroate + ATP + L-glutamate => ADP + dihydrofolic acid + H+ + phosphate  (cytoplasm)
   Genes: FOL3 [YMR113W]
   Note: MetaNetX ID curated (PR #220)

4. dihydrofolate reductase
   dihydrofolic acid + H+ + NADPH => NADP(+) + THF  (cytoplasm)
   Genes: DFR1 [YOR236W]

5. dihydroneopterin aldolase
   7,8-dihydroneopterin => 2-amino-6-(hydroxymethyl)-7,8-dihydropteridin-4-ol + glycolaldehyde  (cytoplasm)
   Genes: FOL1 [YNL256W]

6. dihydropteroate synthase
   2-amino-6-(hydroxymethyl)-7,8-dihydropteridin-4-ol + 4-aminobenzoate => 7,8-dihydropteroate + H2O  (cytoplasm)
   Genes: FOL1 [YNL256W]
   Note: MetaNetX ID curated (PR #220)

7. GTP cyclohydrolase I
   GTP + H2O => 7,8-dihydroneopterin 3'-triphosphate + formate + H+  (cytoplasm)
   Genes: FOL2 [YGR267C]

8. alkaline phosphatase (dihydroneopterin)
   7,8-dihydroneopterin 3'-triphosphate + 3 H2O => 7,8-dihydroneopterin + 2 H+ + 3 phosphate  (cytoplasm)
   Genes: PHO8 [YDR481C]
   Note: MetaNetX ID curated (PR #220)

9. dihydroneopterin triphosphate pyrophosphatase
   7,8-dihydroneopterin 3'-triphosphate + H2O => 7,8-dihydroneopterin 3'-phosphate + diphosphate + H+  (cytoplasm)

10. dihydroneopterin monophosphate dephosphorylase
   7,8-dihydroneopterin 3'-phosphate + H2O => 7,8-dihydroneopterin + phosphate  (cytoplasm)
   Genes: GET3 [YDL100C]
   Note: MetaNetX ID curated (PR #220)

Subsystem: Folate biosynthesis